Brevundimonas-naejangsanensis (paromita98/RECONSTRUCTION-OF-GENOME-SCALE-METABOLIC-MODEL): beta-alanine biosynthesis II
Organism: Brevundimonas naejangsanensis
16 reactions and 7 genes.

reaction | equation | compartment | EC | gene rule | PMID
Propanoate:CoA ligase (AMP-forming) | ATP + CoA + Propionate → PPi + H+ + AMP + Propionyl-CoA | cytosol | 6.2.1.17 | NZ_CP032707_1_1625124_1623208 | -
Butanoyl-CoA:oxygen 2-oxidoreductase | Crotonyl-CoA + FADH2 → H+ + FAD + Butyryl-CoA | cytosol | 1.3.8.1 | NZ_CP032707_1_2563184_2561601 or NZ_CP032707_1_603399_605171 | -
ATP:propanoate adenylyltransferase | ATP + Propionate → PPi + Propionyladenylate | cytosol | 6.2.1.17 | NZ_CP032707_1_1625124_1623208 | -
Propionyladenylate:CoA propionyltransferase | CoA + Propionyladenylate → H+ + AMP + Propionyl-CoA | cytosol | 6.2.1.17 | NZ_CP032707_1_1625124_1623208 | -
2-Methylpropanoyl-CoA:oxygen 2,3-oxidoreductase | O2 + 2 Isobutyryl-CoA → 2 H2O + 2 Methacrylyl-CoA | cytosol | 1.3.8.1 | NZ_CP032707_1_2563184_2561601 or NZ_CP032707_1_603399_605171 | -
3-Hydroxypropionyl-CoA hydro-lyase | 3-Hydroxypropanoyl-CoA ⇌ H2O + Acrylyl-CoA | cytosol | 4.2.1.17 | NZ_CP032707_1_191874_189739 or NZ_CP032707_1_851666_853837 | -
rxn02260 | H2O + 3-Hydroxypropanoyl-CoA → 2 H+ + CoA + Hydracrylic acid | cytosol | 3.1.2.4 | NZ_CP032707_1_2956332_2955298 | -
3-hydroxypropanoate:NAD+ oxidoreductase | NAD + Hydracrylic acid ⇌ H+ + NADH + 3-Oxopropanoate | cytosol | 1.1.1.59 | - | -
L-Alanine:3-oxopropanoate aminotransferase | L-Alanine + 3-Oxopropanoate ⇌ Pyruvate + beta-Alanine | cytosol | 2.6.1.18 | NZ_CP032707_1_2021888_2020602 | -
L-Alanine:3-oxopropanoate aminotransferase | L-Alanine + 3-Oxo-2-methylpropanoate ⇌ Pyruvate + L-3-Amino-isobutyrate | cytosol | 2.6.1.18 | NZ_CP032707_1_2021888_2020602 | -
rxn02261 | H2O + 3-Hydroxypropanoyl-CoA → 2 H+ + CoA + Hydracrylic acid | cytosol | 3.1.2.4 | NZ_CP032707_1_2956332_2955298 | -
(S)-2-methylbutanoyl-CoA:oxygen 2,3-oxidoreductase | O2 + 2 2-Methylbutyryl-CoA → 2 H2O + 2 Tiglyl-CoA | cytosol | 1.3.8.1 | NZ_CP032707_1_2563184_2561601 or NZ_CP032707_1_603399_605171 | -
3-Hydroxy-2-methylpropanoyl-CoA hydrolase | H2O + 3-Hydroxyisobutyryl-CoA → 2 H+ + CoA + 3-Hydroxyisobutyrate | cytosol | 3.1.2.4 | NZ_CP032707_1_2956332_2955298 | -
Hexanoyl-CoA:(acceptor) 2,3-oxidoreductase | H+ + FAD + Hexanoyl-CoA ⇌ FADH2 + (2E)-Hexenoyl-CoA | cytosol | 1.3.8.8 | NZ_CP032707_1_2563184_2561601 or NZ_CP032707_1_603399_605171 | -
(S)-3-Hydroxyisobutyryl-CoA hydrolase | H2O + (S)-3-Hydroxyisobutyryl-CoA → H+ + CoA + 3-Hydroxyisobutyrate | cytosol | 3.1.2.4 | NZ_CP032707_1_2956332_2955298 | -
3-Hydroxy-2-methylpropanoyl-CoA hydrolase | H2O + 3-Hydroxyisobutyryl-CoA → 2 H+ + CoA + (2R)-3-hydroxy-2-methylpropanoate | cytosol | 3.1.2.4 | NZ_CP032707_1_2956332_2955298 | -